One subsystem of Path2Models BMID000000142632, a genome-scale metabolic model of Haemophilus influenzae (strain R2846 / 12): 14 reactions and 6 genes.
The model assigns no subsystems; reactions are grouped by the KEGG pathway of their KEGG reaction, so a group may be only a fragment of its pathway. Arrows are two-way because the pipeline did not curate directions.

1. Pyridoxamine-5'-phosphate:oxygen oxidoreductase (deaminating), EC 1.4.3.5
   H2O + pyridoxamine 5'-phosphate(1-) + dioxygen <-> NH4(+) + pyridoxal 5'-phosphate + hydrogen peroxide  (intracellular)
   Genes: R2846_1454

2. Pyridoxamine:oxygen oxidoreductase (deaminating), EC 1.4.3.5
   H2O + dioxygen + pyridoxaminium(1+) <-> NH4(+) + hydrogen peroxide + pyridoxal  (intracellular)
   Genes: R2846_1454

3. ATP:pyridoxal 5'-phosphotransferase, EC 2.7.1.35
   H(+) + pyridoxal 5'-phosphate + ADP <-> ATP + pyridoxal  (intracellular)
   Genes: R2846_0173

4. Pyridoxine:oxygen oxidoreductase (deaminating), EC 1.1.3.12, 1.4.3.5
   dioxygen + pyridoxine <-> hydrogen peroxide + pyridoxal  (intracellular)
   Genes: R2846_1454

5. Pyridoxine:NADP+ 4-oxidoreductase, EC 1.1.1.65
   H(+) + pyridoxal + NADPH <-> pyridoxine + NADP(+)  (intracellular)
   Genes: R2846_1454

6. ATP:pyridoxine 5'-phosphotransferase, EC 2.7.1.-, 2.7.1.35
   H(+) + pyridoxine 5'-phosphate(2-) + ADP <-> ATP + pyridoxine  (intracellular)
   Genes: R2846_0173

7. pyridoxine-5'-phosphate phosphohydrolase, EC 3.1.3.74
   H2O + pyridoxine 5'-phosphate(2-) <-> pyridoxine + phosphate  (intracellular)
   Genes: R2846_0173

8. pyridoxal-5'-phosphate phosphohydrolase, EC 3.1.3.74
   pyridoxal + phosphate <-> pyridoxal 5'-phosphate + H2O  (intracellular)
   Genes: R2846_0173

9. Pyridoxal 5-phosphate synthase, EC 4.3.3.6
   H(+) + pyridoxal 5'-phosphate + 3 H2O + L-glutamate + phosphate <-> D-ribulose 5-phosphate(2-) + L-glutamine zwitterion + D-glyceraldehyde 3-phosphate  (intracellular)
   Genes: R2846_0744 or R2846_0745

10. Pyridoxine 5-phosphate:oxygen oxidoreductase, EC 1.4.3.5
   dioxygen + pyridoxine 5'-phosphate(2-) <-> pyridoxal 5'-phosphate + hydrogen peroxide  (intracellular)
   Genes: R2846_1454

11. ATP:pyridoxal 5'-phosphotransferase, EC 2.7.1.35
   H(+) + pyridoxamine 5'-phosphate(1-) + ADP <-> ATP + pyridoxaminium(1+)  (intracellular)
   Genes: R2846_0173

12. pyridoxamine-5'-phosphate phosphohydrolase, EC 3.1.3.74
   H2O + pyridoxamine 5'-phosphate(1-) <-> pyridoxaminium(1+) + phosphate  (intracellular)
   Genes: R2846_0173

13. O-Phospho-4-hydroxy-L-threonine phospho-lyase (adding water), EC 4.2.3.1
   H2O + 4-(phosphonooxy)-L-threonine <-> 4-hydroxy-L-threonine + phosphate  (intracellular)
   Genes: R2846_0556

14. O-Phospho-4-hydroxy-L-threonine:2-oxoglutarate aminotransferase, EC 2.6.1.52
   2-oxoglutarate + 4-(phosphonooxy)-L-threonine <-> (R)-3-hydroxy-2-oxo-4-(phosphonatoooxy)butanoate + L-glutamate  (intracellular)
   Genes: R2846_1175

Subsystem: Vitamin B6 metabolism